Generated by homology with MetaCyc database (JunGeng/Microbiota-D3), a genome-scale metabolic model of Alistipes sp. HGB5: subsystems with one or two reactions (part 4 of 4)

L-lysine biosynthesis V
1. L-2-aminoadipate semialdehyde transaminase;[LysW]-L-2-aminoadipate semialdehyde transaminase (RXN-5184)
   2-oxoglutarate + C-terminal-gamma-L-glutamyl-L-lysine group <=> L-glutamate + C-terminal-L-glutamyl-gamma-L-alpha-aminoadipate semialdehyde(2-)  (system)
   Genes: WP_009597639.1 or WP_009598124.1
2. [LysW]-L-2-aminoadipate 6-phosphate reductase (RXN-5183)
   C-terminal-L-glutamyl-gamma-L-alpha-aminoadipate 6-phosphate(4-) + NADPH + H+ => C-terminal-L-glutamyl-gamma-L-alpha-aminoadipate semialdehyde(2-) + NADP+ + phosphate  (system)
   Genes: WP_009597672.1

limonene degradation III (to perillate)
1. limonene hydroxylase (RXN-11493)
   (4R)-limonene + NADH + oxygen + H+ => (4R)-perillyl alcohol + NAD+ + H2O  (system)
   Genes: WP_004291471.1 or WP_009596437.1 or WP_009596552.1 or WP_009596950.1 or WP_009598427.1
   Evidence: PMID 12743755

cephalosporin C biosynthesis
1. deacetylcephalosporin C acetyltransferase (2.3.1.175-RXN), EC 2.3.1.175
   acetyl-CoA + deacetylcephalosporin C => cephalosporin C + coenzyme A  (system)
   Genes: WP_009598176.1

cis-zeatin biosynthesis
1. tRNA dimethylallyltransferase (RXN0-6274), EC 2.5.1.75
   dimethylallyl diphosphate + 16S -rRNA adenine => 2-methylthio-N-dimethylallyladenosine37 in tRNA + diphosphate  (system)
   Genes: WP_009598191.1

L-homomethionine biosynthesis
1. 2-oxo-5-methylthiopentanoate aminotransferase (RXN-2205)
   5-(methylsulfanyl)-2-oxopentanoate + Amino-Acids-20 <=> 2-Oxo-carboxylates + L-homomethionine  (system)
   Genes: WP_009598424.1

peptidoglycan biosynthesis III (mycobacteria)
1. peptidoglycan glycosyltransferase (RXN-11301)
   2 decaprenyl-pyrophosphoryl-(N-acetylglucosamine)-N-acetylmuramyl-(pentapeptide) => mono-trans,octa-cis-decaprenyl diphosphate + a peptidoglycan dimer (mycobacteria) + H+  (system)
   Genes: WP_009598687.1
2. peptidoglycan transglycosylase/D,D transpeptidase (RXN-11031)
   2 a peptidoglycan dimer (mycobacteria) + 4 H2O => mono-trans,octa-cis-decaprenyl diphosphate + a peptidoglycan with D,D cross-links (mycobacteria) + 4 D-alanine + H+  (system)
   Genes: WP_009598687.1
   Evidence: PMID 11555614

3-methylbutanol biosynthesis (engineered)
1. 2-isopropylmalate synthase (2-ISOPROPYLMALATESYN-RXN), EC 2.3.3.13
   3-methyl-2-oxobutanoate + acetyl-CoA + H2O => (2S)-2-isopropylmalate + coenzyme A + H+  (system)
   Genes: WP_009599102.1

L-leucine biosynthesis
1. 2-isopropylmalate synthase (2-ISOPROPYLMALATESYN-RXN), EC 2.3.3.13
   3-methyl-2-oxobutanoate + acetyl-CoA + H2O => (2S)-2-isopropylmalate + coenzyme A + H+  (system)
   Genes: WP_009599102.1

Fe(II) oxidation
1. NADH:ubiquinone oxidoreductase (H+-transporting);NADH dehydrogenase;NADH-ubiquinone oxidoreductase;proton-translocating NADH-quinone oxidoreductase (NADH-DEHYDROG-A-RXN), EC 7.1.1.2
   NADH + H+ + UQ <=> NAD+ + UQH2  (system)
   Genes: WP_009599052.1 or WP_009599064.1 or WP_009599069.1

NAD/NADH phosphorylation and dephosphorylation
1. NADH:ubiquinone oxidoreductase (H+-transporting);NADH dehydrogenase;NADH-ubiquinone oxidoreductase;proton-translocating NADH-quinone oxidoreductase (NADH-DEHYDROG-A-RXN), EC 7.1.1.2
   NADH + H+ + UQ <=> NAD+ + UQH2  (system)
   Genes: WP_009599052.1 or WP_009599064.1 or WP_009599069.1
2. NAD kinase;NAD(+) kinase (NAD-KIN-RXN), EC 2.7.1.23
   ATP + NAD+ => ADP + NADP+ + H+  (system)
   Genes: WP_009596378.1

NADH to cytochrome bd oxidase electron transfer I
1. NADH:ubiquinone oxidoreductase (H+-transporting);NADH dehydrogenase;NADH-ubiquinone oxidoreductase;proton-translocating NADH-quinone oxidoreductase (NADH-DEHYDROG-A-RXN), EC 7.1.1.2
   NADH + H+ + UQ <=> NAD+ + UQH2  (system)
   Genes: WP_009599052.1 or WP_009599064.1 or WP_009599069.1
2. cytochrome bd-II terminal oxidase;cytochrome bd-I ubiquinol oxidase (RXN0-5266)
   oxygen + 2 UQH2 => 2 UQ + 2 H2O  (system)
   Genes: WP_009596349.1 or WP_009596473.1

NADH to cytochrome bo oxidase electron transfer I
1. NADH:ubiquinone oxidoreductase (H+-transporting);NADH dehydrogenase;NADH-ubiquinone oxidoreductase;proton-translocating NADH-quinone oxidoreductase (NADH-DEHYDROG-A-RXN), EC 7.1.1.2
   NADH + H+ + UQ <=> NAD+ + UQH2  (system)
   Genes: WP_009599052.1 or WP_009599064.1 or WP_009599069.1

aerobic respiration III (alternative oxidase pathway)
1. NADH:ubiquinone oxidoreductase (H+-transporting);NADH dehydrogenase;NADH-ubiquinone oxidoreductase;proton-translocating NADH-quinone oxidoreductase (NADH-DEHYDROG-A-RXN), EC 7.1.1.2
   NADH + H+ + UQ <=> NAD+ + UQH2  (system)
   Genes: WP_009599052.1 or WP_009599064.1 or WP_009599069.1

L-glutamate degradation V (via hydroxyglutarate)
1. glutaconyl-CoA decarboxylase (RXN-19739)
   (E)-glutaconyl-CoA + H+ => CO2 + crotonyl-CoA  (system)
   Genes: WP_009598515.1

L-glutamate biosynthesis I
1. L-glutamate:NADP+ oxidoreductase (transaminating);glutamate synthase (GLUTAMATESYN-RXN), EC 1.4.1.13
   2-oxoglutarate + L-glutamine + NADPH + H+ => 2 L-glutamate + NADP+  (system)
   Genes: WP_009599034.1

L-glutamine degradation II
1. L-glutamate:NADP+ oxidoreductase (transaminating);glutamate synthase (GLUTAMATESYN-RXN), EC 1.4.1.13
   2-oxoglutarate + L-glutamine + NADPH + H+ => 2 L-glutamate + NADP+  (system)
   Genes: WP_009599034.1

ginsenoside degradation III
1. ginsenoside Rg3 3-O-beta-glucosidase;(20S)-ginsenoside Rg3 3-O-glucosidase;ginsenoside beta- glucosidase (RXN-11142), EC 3.2.1.193
   (20S)-ginsenoside Rg3 + H2O => (20S)-ginsenoside Rh2 + D-Glucose  (system)
   Genes: WP_039939745.1
   Evidence: PMID 11456082

ATP biosynthesis
1. ATP synthase;H+-translocating V-ATPase;ATP hydrolase (ATPSYN-RXN), EC 7.1.2.2
   ATP + H2O <=> ADP + H+ + phosphate  (system)
   Genes: WP_009597891.1

coenzyme M biosynthesis II
1. cysteate synthase (RXN-11108), EC 2.5.1.76
   3-phospho-L-serine + H+ + sulfite => L-cysteate + phosphate  (system)
   Genes: WP_009598152.1

peptidoglycan biosynthesis II (staphylococci)
1. peptidoglycan DD transpeptidase (RXN-11065), EC 3.4.16.4
   2 a peptidoglycan dimer (S. aureus) => a peptidoglycan with D,D cross-link (S. aureus) + D-alanine  (system)
   Genes: WP_009596417.1

tabtoxinine-beta-lactam biosynthesis
1. beta-tabtoxin peptidase (RXN-19255)
   beta-tabtoxin + H2O => tabtoxinine-beta-lactam + L-threonine  (system)
   Genes: WP_009597880.1
   Evidence: PMID 22994681

L-asparagine biosynthesis I
1. asparagine synthetase;L-aspartate:L-glutamine amido-ligase (AMP-forming) (ASNSYNB-RXN), EC 6.3.5.4
   ATP + L-glutamine + L-aspartate + H2O => AMP + L-asparagine + L-glutamate + diphosphate + H+  (system)
   Genes: WP_009598448.1

5-oxo-L-proline metabolism
1. glutaminyl-peptide cyclotransferase (RXN-19145), EC 2.3.2.5
   Proteins-with-N-Terminal-L-Glutamine => ammonium + Protein-N-terminal-5-oxo-prolines  (system)
   Genes: WP_009597823.1

methylglyoxal degradation IV
1. NADPH-dependent methylglyoxal reductase;methylglyoxal reductase (NADPH-dependent) (1.1.1.283-RXN), EC 1.1.1.283
   methylglyoxal + NADPH + H+ => (S)-lactaldehyde + NADP+  (system)
   Genes: WP_039940401.1

methylglyoxal degradation V
1. NADPH-dependent methylglyoxal reductase;methylglyoxal reductase (NADPH-dependent) (1.1.1.283-RXN), EC 1.1.1.283
   methylglyoxal + NADPH + H+ => (S)-lactaldehyde + NADP+  (system)
   Genes: WP_039940401.1

CDP-archaeol biosynthesis
1. glycerol-1-phosphate dehydrogenase (1.1.1.261-RXN), EC 1.1.1.261
   glycerone phosphate + NADH-P-OR-NOP + H+ => NAD(P)+ + sn-glycerol 1-phosphate  (system)
   Genes: WP_009597413.1

UDP-N-acetyl-alpha-D-galactosaminuronate biosynthesis
1. UDP-N-acetyl-alpha-D-glucosamine 6-dehydrogenase;UDP-N-acetylglucosamine 6-dehydrogenase (1.1.1.136-RXN), EC 1.1.1.136
   2 NAD+ + UDP-N-acetyl-alpha-D-glucosamine + H2O => 2 NADH + 3 H+ + UDP-N-acetyl-alpha-D-glucosaminouronate  (system)
   Genes: WP_009598676.1

NADH to fumarate electron transfer
1. fumarate reductase (R601-RXN), EC 1.3.5.4
   fumarate + MQH2 <=> Menaquinones + succinate  (system)
   Genes: WP_009597473.1

glycerol-3-phosphate to fumarate electron transfer
1. fumarate reductase (R601-RXN), EC 1.3.5.4
   fumarate + MQH2 <=> Menaquinones + succinate  (system)
   Genes: WP_009597473.1

hydrogen to fumarate electron transfer
1. fumarate reductase (R601-RXN), EC 1.3.5.4
   fumarate + MQH2 <=> Menaquinones + succinate  (system)
   Genes: WP_009597473.1

glycerol degradation I
1. glycerol-3-phosphate dehydrogenase (RXN-15745), EC 1.1.5.3
   ETR-Quinones + sn-glycerol 3-phosphate => glycerone phosphate + ETR-Quinols  (system)
   Genes: WP_009596940.1

glycerol-3-phosphate shuttle
1. glycerol-3-phosphate dehydrogenase (RXN-15745), EC 1.1.5.3
   ETR-Quinones + sn-glycerol 3-phosphate => glycerone phosphate + ETR-Quinols  (system)
   Genes: WP_009596940.1

glycerophosphodiester degradation
1. glycerol-3-phosphate dehydrogenase (RXN-15745), EC 1.1.5.3
   ETR-Quinones + sn-glycerol 3-phosphate => glycerone phosphate + ETR-Quinols  (system)
   Genes: WP_009596940.1

L-phenylalanine degradation IV (mammalian, via side chain)
1. phenylacetate-CoA ligase;phenylacetyl-CoA ligase (RXN-10819), EC 6.2.1.30
   ATP + coenzyme A + phenylacetate => AMP + phenylacetyl-CoA + diphosphate  (system)
   Genes: WP_039939438.1

penicillin G and penicillin V biosynthesis
1. phenylacetate-CoA ligase;phenylacetyl-CoA ligase (RXN-10819), EC 6.2.1.30
   ATP + coenzyme A + phenylacetate => AMP + phenylacetyl-CoA + diphosphate  (system)
   Genes: WP_039939438.1

phenylacetate degradation I (aerobic)
1. phenylacetate-CoA ligase;phenylacetyl-CoA ligase (RXN-10819), EC 6.2.1.30
   ATP + coenzyme A + phenylacetate => AMP + phenylacetyl-CoA + diphosphate  (system)
   Genes: WP_039939438.1

phenylacetate degradation II (anaerobic)
1. phenylacetate-CoA ligase;phenylacetyl-CoA ligase (RXN-10819), EC 6.2.1.30
   ATP + coenzyme A + phenylacetate => AMP + phenylacetyl-CoA + diphosphate  (system)
   Genes: WP_039939438.1

alginate biosynthesis II (bacterial)
1. acetyl donor transporter (TRANS-RXN-271)
   =>
   Genes: WP_014775507.1

phosphatidylinositol mannoside biosynthesis
1. polyprenyl-phosphate beta-D-mannosyltransferase (RXN-18684)
   trans,octacis-decaprenyl phosphate + GDP-alpha-D-mannose => trans,octacis-decaprenylphospho-beta-D-mannose + GDP  (system)
   Genes: WP_009597337.1

coenzyme B/coenzyme M regeneration V (formate-dependent)
1. formate:CoB-CoM heterodisulfide,ferredoxin reductase (RXN-18529), EC 1.8.98.6
   CoB-CoM heterodisulfide + 2 formate + 2 Oxidized-ferredoxins => 2 CO2 + coenzyme B + coenzyme M + 2 Reduced-ferredoxins  (system)
   Genes: WP_009596372.1
   Evidence: PMID 24039260, 20534465

NADH to cytochrome bd oxidase electron transfer II
1. cytochrome bd-II terminal oxidase;cytochrome bd-I ubiquinol oxidase (RXN0-5266)
   oxygen + 2 UQH2 => 2 UQ + 2 H2O  (system)
   Genes: WP_009596349.1 or WP_009596473.1

pyruvate to cytochrome bd oxidase electron transfer
1. cytochrome bd-II terminal oxidase;cytochrome bd-I ubiquinol oxidase (RXN0-5266)
   oxygen + 2 UQH2 => 2 UQ + 2 H2O  (system)
   Genes: WP_009596349.1 or WP_009596473.1

succinate to cytochrome bd oxidase electron transfer
1. cytochrome bd-II terminal oxidase;cytochrome bd-I ubiquinol oxidase (RXN0-5266)
   oxygen + 2 UQH2 => 2 UQ + 2 H2O  (system)
   Genes: WP_009596349.1 or WP_009596473.1

5-nitroanthranilate degradation
1. 3-fumarylpyruvate hydrolase (RXN-10445), EC 3.7.1.20
   3-fumarylpyruvate + H2O => fumarate + H+ + pyruvate  (system)
   Genes: WP_009597648.1
   Evidence: PMID 2256782

gentisate degradation I
1. 3-fumarylpyruvate hydrolase (RXN-10445), EC 3.7.1.20
   3-fumarylpyruvate + H2O => fumarate + H+ + pyruvate  (system)
   Genes: WP_009597648.1
   Evidence: PMID 2256782

S-methyl-5'-thioadenosine degradation III
1. 5-methylthioadenosine deaminase;S-methyl-5'-thioadenosine deaminase (RXN-10035), EC 3.5.4.31
   S-methyl-5'-thioadenosine + H+ + H2O => S-methyl-5'-thioinosine + ammonium  (system)
   Genes: WP_009596254.1

type IV lipoteichoic acid biosynthesis (S. pneumoniae)
1. Rbo-P-Glc-AATGal-PP-undecaprenol N-acetyl-D-galactosamine transferase (RXN-18044)
   UDP-N-acetyl-alpha-D-galactosamine + (Rib-ol)-P-Glc-AATGal-PP-undecaprenol => GalNAc-(Rib-ol)-P-Glc-AATGal-PP-undecaprenol + H+ + UDP  (system)
   Genes: WP_009597207.1

ribose phosphorylation
1. ribokinase (RIBOKIN-RXN), EC 2.7.1.15
   ATP + D-Ribose => ADP + ribose-5-phosphate + H+  (system)
   Genes: WP_009598145.1

5,6-dimethylbenzimidazole biosynthesis I (aerobic)
1. riboflavin kinase (RIBOFLAVINKIN-RXN), EC 2.7.1.26
   ATP + riboflavin => ADP + FMN + H+  (system)
   Genes: WP_009598998.1

roseoflavin biosynthesis
1. riboflavin kinase (RIBOFLAVINKIN-RXN), EC 2.7.1.26
   ATP + riboflavin => ADP + FMN + H+  (system)
   Genes: WP_009598998.1

shinorine biosynthesis
1. desmethyl-4-deoxygadusol methyltransferase (RXN-17896)
   (S)-demethyl-4-deoxygadusol + S-Adenosyl-L-methionine => S-adenosyl-L-homocysteine + (S)-4-deoxygadusol + H+  (system)
   Genes: WP_009598302.1
   Evidence: PMID 20813918
2. desmethyl-4-deoxygadusol methyltransferase (RXN-17366)
   (R)-demethyl-4-deoxygadusol + S-Adenosyl-L-methionine => S-adenosyl-L-homocysteine + (R)-4-deoxygadusol + H+  (system)
   Genes: WP_009598302.1
   Evidence: PMID 20813918

Arg/N-end rule pathway (eukaryotic)
1. Nalpha-acetyl-L-methionine-peptidase (RXN-17893), EC 3.4.19.1
   Ac-Met-Gln residue + H2O => N-acetyl-L-methionine + (2S)-5-amino-2-ammonio-5-oxopentanoyl  (system)
   Genes: WP_009596076.1
2. Nalpha-acetyl-L-methionine-peptidase (RXN-17892), EC 3.4.19.1
   N-Ac-L-methionyl-L-asparaginyl-Protein + H2O => N-acetyl-L-methionine + (2S)-2,4-diamino-4-oxobutanoyl  (system)
   Genes: WP_009596076.1

D-arabitol degradation
1. D-xylulokinase;xylulose kinase;D-xyulokinase;D-xylulose kinase (XYLULOKIN-RXN), EC 2.7.1.17
   ATP + D-xylulose => ADP + H+ + D-xylulose 5-phosphate  (system)
   Genes: WP_009598067.1

D-xylose degradation I
1. D-xylose isomerase (XYLISOM-RXN), EC 5.3.1.5
   Xylose <=> D-xylulose  (system)
   Genes: WP_009598042.1
2. D-xylulokinase;xylulose kinase;D-xyulokinase;D-xylulose kinase (XYLULOKIN-RXN), EC 2.7.1.17
   ATP + D-xylulose => ADP + H+ + D-xylulose 5-phosphate  (system)
   Genes: WP_009598067.1

xylitol degradation
1. D-xylulokinase;xylulose kinase;D-xyulokinase;D-xylulose kinase (XYLULOKIN-RXN), EC 2.7.1.17
   ATP + D-xylulose => ADP + H+ + D-xylulose 5-phosphate  (system)
   Genes: WP_009598067.1

xanthine and xanthosine salvage
1. xanthosine phosphorylase;purine nucleoside phosphorylase (XANTHOSINEPHOSPHORY-RXN), EC 2.4.2.1
   phosphate + xanthosine => alpha-D-ribose-1-phosphate + xanthine  (system)
   Genes: WP_009598368.1
   Evidence: PMID 11337031, 12180982

pyrimidine ribonucleosides degradation
1. uridine phosphorylase (URPHOS-RXN), EC 2.4.2.2, 2.4.2.3
   phosphate + uridine <=> alpha-D-ribose-1-phosphate + uracil  (system)
   Genes: WP_009598963.1

urea degradation II
1. urease (UREASE-RXN), EC 3.5.1.5
   2 H+ + urea + H2O <=> 2 ammonium + CO2  (system)
   Genes: WP_009597094.1 or WP_009597108.1 or WP_009597109.1

UDP-alpha-D-glucuronate biosynthesis (from UDP-glucose)
1. UDP-glucose 6-dehydrogenase;UDP-glucose dehydrogenase (UGD-RXN), EC 1.1.1.22
   UDP-alpha-D-glucose + 2 NAD+ + H2O => 2 NADH + 3 H+ + UDP-alpha-D-glucuronate  (system)
   Genes: WP_009598637.1

UDP-alpha-D-galactose biosynthesis
1. UDP-glucose 4-epimerase;UDP-galactose 4-epimerase;UDP-D-glucose/UDP-D-galactose 4-epimerase;UDP-glucose-4-epimerase (UDPGLUCEPIM-RXN), EC 5.1.3.2
   UDP-alpha-D-glucose <=> UDP-alpha-D-galactose  (system)
   Genes: WP_009598423.1

colanic acid building blocks biosynthesis
1. UDP-glucose 4-epimerase;UDP-galactose 4-epimerase;UDP-D-glucose/UDP-D-galactose 4-epimerase;UDP-glucose-4-epimerase (UDPGLUCEPIM-RXN), EC 5.1.3.2
   UDP-alpha-D-glucose <=> UDP-alpha-D-galactose  (system)
   Genes: WP_009598423.1

mycolyl-arabinogalactan-peptidoglycan complex biosynthesis
1. UDP-glucose 4-epimerase;UDP-galactose 4-epimerase;UDP-D-glucose/UDP-D-galactose 4-epimerase;UDP-glucose-4-epimerase (UDPGLUCEPIM-RXN), EC 5.1.3.2
   UDP-alpha-D-glucose <=> UDP-alpha-D-galactose  (system)
   Genes: WP_009598423.1

superpathway of UDP-glucose-derived O-antigen building blocks biosynthesis
1. UDP-glucose 4-epimerase;UDP-galactose 4-epimerase;UDP-D-glucose/UDP-D-galactose 4-epimerase;UDP-glucose-4-epimerase (UDPGLUCEPIM-RXN), EC 5.1.3.2
   UDP-alpha-D-glucose <=> UDP-alpha-D-galactose  (system)
   Genes: WP_009598423.1

methyl tert-butyl ether degradation
1. tert-butyl formate deformylase (RXN-17615)
   tert-butyl formate + H2O => tert-butyl alcohol + formate + H+  (system)
   Genes: WP_009596783.1
   Evidence: PMID 23116604

UDP-N-acetyl-D-galactosamine biosynthesis I
1. UDP-N-acetylglucosamine C4-epimerase;UDP-N-acetylgalactosamine 4-epimerase;UDP-N-acetylglucosamine 4-epimerase;UDP-N-acetylglucosamine 4'-epimerase;UDP-N-acetyl-glucosamine 4-epimerase (UDP-N-ACETYLGLUCOSAMINE-4-EPIMERASE-RXN), EC 5.1.3.7
   UDP-N-acetyl-alpha-D-glucosamine <=> UDP-N-acetyl-alpha-D-galactosamine  (system)
   Genes: WP_009598423.1

UDP-alpha-D-xylose biosynthesis
1. UDP-glucuronate decarboxylase;UDP-D-xylose synthase;UDP-xylose synthase (UDP-GLUCURONATE-DECARBOXYLASE-RXN), EC 4.1.1.35
   H+ + UDP-alpha-D-glucuronate => CO2 + UDP-alpha-D-xylose  (system)
   Genes: WP_009596588.1 or WP_009596861.1

NAD biosynthesis from 2-amino-3-carboxymuconate semialdehyde
1. quinolinate phosphoribosyl transferase (decarboxylating);quinolinate phosphoribosyltransferase (decarboxylating);nicotinate-nucleotide pyrophosphorylase (QUINOPRIBOTRANS-RXN), EC 2.4.2.19
   2 H+ + 5-phospho-alpha-D-ribose 1-diphosphate + quinolinate => CO2 + beta-nicotinate D-ribonucleotide + diphosphate  (system)
   Genes: WP_009597398.1

rutin degradation
1. quercetin 2,3-dioxygenase (QUERCETIN-23-DIOXYGENASE-RXN), EC 1.13.11.24
   quercetin + oxygen => 2-protocatechuoylphloroglucinolcarboxylate + carbon monoxide  (system)
   Genes: WP_009597158.1

pyruvate fermentation to ethanol I
1. pyruvate formate-lyase;pyruvate formate lyase (PYRUVFORMLY-RXN), EC 2.3.1.54
   acetyl-CoA + formate <=> coenzyme A + pyruvate  (system)
   Genes: WP_009597501.1

sucrose degradation V (sucrose alpha-glucosidase)
1. triose phosphate isomerase;D-glyceraldehyde-3-phosphate aldose-ketose-isomerase;triosephosphate isomerase;triose-phosphate isomerase (TRIOSEPISOMERIZATION-RXN), EC 5.3.1.1
   D-glyceraldehyde 3-phosphate <=> glycerone phosphate  (system)
   Genes: WP_009597248.1

Methanobacterium thermoautotrophicum biosynthetic metabolism
1. pyruvate carboxylase (PYRUVATE-CARBOXYLASE-RXN), EC 6.4.1.1
   ATP + hydrogencarbonate + pyruvate => ADP + oxaloacetate + H+ + phosphate  (system)
   Genes: WP_009599020.1

L-arginine degradation VI (arginase 2 pathway)
1. pyrroline-5-carboxylate reductase;PCA reductase (PYRROLINECARBREDUCT-RXN), EC 1.5.1.2
   (S)-1-pyrroline-5-carboxylate + NADH-P-OR-NOP + 2 H+ => NAD(P)+ + L-proline  (system)
   Genes: WP_009598304.1

L-ornithine degradation II (Stickland reaction)
1. pyrroline-5-carboxylate reductase;PCA reductase (PYRROLINECARBREDUCT-RXN), EC 1.5.1.2
   (S)-1-pyrroline-5-carboxylate + NADH-P-OR-NOP + 2 H+ => NAD(P)+ + L-proline  (system)
   Genes: WP_009598304.1

L-proline biosynthesis II (from arginine)
1. pyrroline-5-carboxylate reductase;PCA reductase (PYRROLINECARBREDUCT-RXN), EC 1.5.1.2
   (S)-1-pyrroline-5-carboxylate + NADH-P-OR-NOP + 2 H+ => NAD(P)+ + L-proline  (system)
   Genes: WP_009598304.1

nonaprenyl diphosphate biosynthesis I
1. solanesyl diphosphate synthase (TRANS-OCTAPRENYLTRANSTRANSFERASE-RXN), EC 2.5.1.84
   7 isopentenyl diphosphate + geranyl diphosphate => all-trans-nonaprenyl diphosphate + 7 diphosphate  (system)
   Genes: WP_039940183.1

PRPP biosynthesis
1. ribose-phosphate pyrophosphokinase;ribose-phosphate diphosphokinase (PRPPSYN-RXN), EC 2.7.6.1
   ATP + ribose-5-phosphate <=> AMP + H+ + 5-phospho-alpha-D-ribose 1-diphosphate  (system)
   Genes: WP_009596248.1

4-amino-2-methyl-5-diphosphomethylpyrimidine biosynthesis (yeast)
1. amidophosphoribosyltransferase;phosphoribosylpyrophosphate amidotransferase (PRPPAMIDOTRANS-RXN), EC 2.4.2.14
   5-phospho-beta-D-ribosylamine + L-glutamate + diphosphate <=> L-glutamine + 5-phospho-alpha-D-ribose 1-diphosphate + H2O  (system)
   Genes: WP_009597386.1

allopregnanolone biosynthesis
1. 5alpha-progesterone reductase;progesterone 5alpha-reductase (PROGESTERONE-5-ALPHA-REDUCTASE-RXN), EC 1.3.1.22
   NADPH + progesterone + H+ => 5-alpha-pregnane-3,20-dione + NADP+  (system)
   Genes: WP_009598502.1

cardenolide biosynthesis
1. 5alpha-progesterone reductase;progesterone 5alpha-reductase (PROGESTERONE-5-ALPHA-REDUCTASE-RXN), EC 1.3.1.22
   NADPH + progesterone + H+ => 5-alpha-pregnane-3,20-dione + NADP+  (system)
   Genes: WP_009598502.1

thiamine diphosphate biosynthesis I (E. coli)
1. thiamine-monophosphate kinase;thiamine monophosphate kinase (THI-P-KIN-RXN), EC 2.7.4.16
   ATP + thiamine phosphate => ADP + thiamine diphosphate  (system)
   Genes: WP_009596671.1 or WP_009598785.1

thiamine diphosphate biosynthesis II (Bacillus)
1. thiamine-monophosphate kinase;thiamine monophosphate kinase (THI-P-KIN-RXN), EC 2.7.4.16
   ATP + thiamine phosphate => ADP + thiamine diphosphate  (system)
   Genes: WP_009596671.1 or WP_009598785.1

thiamine salvage I
1. thiamine-monophosphate kinase;thiamine monophosphate kinase (THI-P-KIN-RXN), EC 2.7.4.16
   ATP + thiamine phosphate => ADP + thiamine diphosphate  (system)
   Genes: WP_009596671.1 or WP_009598785.1

thiamine salvage II
1. thiamine-monophosphate kinase;thiamine monophosphate kinase (THI-P-KIN-RXN), EC 2.7.4.16
   ATP + thiamine phosphate => ADP + thiamine diphosphate  (system)
   Genes: WP_009596671.1 or WP_009598785.1

D-galactosamine and N-acetyl-D-galactosamine degradation
1. tagatose-1,6-bisphosphate aldolase;D-tagatose-1,6-bisphosphate aldolase;D-tagatose-1,6-diphosphate aldolase (TAGAALDOL-RXN), EC 4.1.2.40
   D-tagatofuranose 1,6-bisphosphate => glycerone phosphate + D-glyceraldehyde 3-phosphate  (system)
   Genes: WP_009596759.1

N-acetyl-D-galactosamine degradation
1. tagatose-1,6-bisphosphate aldolase;D-tagatose-1,6-bisphosphate aldolase;D-tagatose-1,6-diphosphate aldolase (TAGAALDOL-RXN), EC 4.1.2.40
   D-tagatofuranose 1,6-bisphosphate => glycerone phosphate + D-glyceraldehyde 3-phosphate  (system)
   Genes: WP_009596759.1

galactitol degradation
1. tagatose-1,6-bisphosphate aldolase;D-tagatose-1,6-bisphosphate aldolase;D-tagatose-1,6-diphosphate aldolase (TAGAALDOL-RXN), EC 4.1.2.40
   D-tagatofuranose 1,6-bisphosphate => glycerone phosphate + D-glyceraldehyde 3-phosphate  (system)
   Genes: WP_009596759.1

lactose and galactose degradation I
1. tagatose-1,6-bisphosphate aldolase;D-tagatose-1,6-bisphosphate aldolase;D-tagatose-1,6-diphosphate aldolase (TAGAALDOL-RXN), EC 4.1.2.40
   D-tagatofuranose 1,6-bisphosphate => glycerone phosphate + D-glyceraldehyde 3-phosphate  (system)
   Genes: WP_009596759.1

ethylene biosynthesis III (microbes)
1. superoxide dismutase (SUPEROX-DISMUT-RXN), EC 1.15.1.1
   2 H+ + 2 superoxide => hydrogen peroxide + oxygen  (system)
   Genes: WP_009598669.1

reactive oxygen species degradation
1. superoxide dismutase (SUPEROX-DISMUT-RXN), EC 1.15.1.1
   2 H+ + 2 superoxide => hydrogen peroxide + oxygen  (system)
   Genes: WP_009598669.1

superoxide radicals degradation
1. superoxide dismutase (SUPEROX-DISMUT-RXN), EC 1.15.1.1
   2 H+ + 2 superoxide => hydrogen peroxide + oxygen  (system)
   Genes: WP_009598669.1

UDP-alpha-D-glucose biosynthesis I
1. phosphoglucomutase;alpha-phosphoglucomutase (PHOSPHOGLUCMUT-RXN), EC 5.4.2.2
   alpha-D-glucopyranose 1-phosphate <=> D-glucose-6-phosphate  (system)
   Genes: WP_009598259.1

chitin biosynthesis
1. phosphoglucomutase;alpha-phosphoglucomutase (PHOSPHOGLUCMUT-RXN), EC 5.4.2.2
   alpha-D-glucopyranose 1-phosphate <=> D-glucose-6-phosphate  (system)
   Genes: WP_009598259.1
2. phosphohexose isomerase;phosphoglucose isomerase;glucose-6-phosphate isomerase;Glucose-6-phosphate isomerase;glucose 6-phosphate isomerase (PGLUCISOM-RXN), EC 5.3.1.9
   D-glucose-6-phosphate <=> beta-D-fructofuranose 6-phosphate  (system)
   Genes: WP_009596512.1

glycogen biosynthesis I (from ADP-D-Glucose)
1. phosphoglucomutase;alpha-phosphoglucomutase (PHOSPHOGLUCMUT-RXN), EC 5.4.2.2
   alpha-D-glucopyranose 1-phosphate <=> D-glucose-6-phosphate  (system)
   Genes: WP_009598259.1

glycogen degradation II
1. phosphoglucomutase;alpha-phosphoglucomutase (PHOSPHOGLUCMUT-RXN), EC 5.4.2.2
   alpha-D-glucopyranose 1-phosphate <=> D-glucose-6-phosphate  (system)
   Genes: WP_009598259.1

starch biosynthesis
1. phosphoglucomutase;alpha-phosphoglucomutase (PHOSPHOGLUCMUT-RXN), EC 5.4.2.2
   alpha-D-glucopyranose 1-phosphate <=> D-glucose-6-phosphate  (system)
   Genes: WP_009598259.1
2. phosphohexose isomerase;phosphoglucose isomerase;glucose-6-phosphate isomerase;Glucose-6-phosphate isomerase;glucose 6-phosphate isomerase (PGLUCISOM-RXN), EC 5.3.1.9
   D-glucose-6-phosphate <=> beta-D-fructofuranose 6-phosphate  (system)
   Genes: WP_009596512.1

starch degradation III
1. phosphoglucomutase;alpha-phosphoglucomutase (PHOSPHOGLUCMUT-RXN), EC 5.4.2.2
   alpha-D-glucopyranose 1-phosphate <=> D-glucose-6-phosphate  (system)
   Genes: WP_009598259.1

starch degradation V
1. phosphoglucomutase;alpha-phosphoglucomutase (PHOSPHOGLUCMUT-RXN), EC 5.4.2.2
   alpha-D-glucopyranose 1-phosphate <=> D-glucose-6-phosphate  (system)
   Genes: WP_009598259.1

streptomycin biosynthesis
1. phosphoglucomutase;alpha-phosphoglucomutase (PHOSPHOGLUCMUT-RXN), EC 5.4.2.2
   alpha-D-glucopyranose 1-phosphate <=> D-glucose-6-phosphate  (system)
   Genes: WP_009598259.1

sucrose degradation II (sucrose synthase)
1. phosphoglucomutase;alpha-phosphoglucomutase (PHOSPHOGLUCMUT-RXN), EC 5.4.2.2
   alpha-D-glucopyranose 1-phosphate <=> D-glucose-6-phosphate  (system)
   Genes: WP_009598259.1
2. phosphohexose isomerase;phosphoglucose isomerase;glucose-6-phosphate isomerase;Glucose-6-phosphate isomerase;glucose 6-phosphate isomerase (PGLUCISOM-RXN), EC 5.3.1.9
   D-glucose-6-phosphate <=> beta-D-fructofuranose 6-phosphate  (system)
   Genes: WP_009596512.1

sucrose degradation IV (sucrose phosphorylase)
1. phosphoglucomutase;alpha-phosphoglucomutase (PHOSPHOGLUCMUT-RXN), EC 5.4.2.2
   alpha-D-glucopyranose 1-phosphate <=> D-glucose-6-phosphate  (system)
   Genes: WP_009598259.1
2. phosphohexose isomerase;phosphoglucose isomerase;glucose-6-phosphate isomerase;Glucose-6-phosphate isomerase;glucose 6-phosphate isomerase (PGLUCISOM-RXN), EC 5.3.1.9
   D-glucose-6-phosphate <=> beta-D-fructofuranose 6-phosphate  (system)
   Genes: WP_009596512.1

peptidoglycan biosynthesis I (meso-diaminopimelate containing)
1. phospho-N-acetylmuramoyl-pentapeptide-transferase (PHOSNACMURPENTATRANS-RXN), EC 2.7.8.13
   UDP-N-acetyl-alpha-D-muramoyl-L-alanyl-gamma-D-glutamyl-meso-2,6-diaminopimeloyl-D-alanyl-D-alanine + di-trans,octa-cis-undecaprenyl phosphate => undecaprenyldiphospho-N-acetylmuramoyl-L-alanyl-gamma-D-glutamyl-meso-2,6-diaminopimeloyl-D-alanyl-D-alanine + UMP  (system)
   Genes: WP_009599171.1
2. N-acetylglucosaminyl transferase (NACGLCTRANS-RXN), EC 2.4.1.227
   undecaprenyldiphospho-N-acetylmuramoyl-L-alanyl-gamma-D-glutamyl-meso-2,6-diaminopimeloyl-D-alanyl-D-alanine + UDP-N-acetyl-alpha-D-glucosamine <=> ditrans,octacis-undecaprenyldiphospho-[(N-acetyl-beta-D-glucosaminyl)-(1,4)-]-N-acetyl-alpha-D-muramoyl-L-alanyl-gamma-D-glutamyl-meso-2,6-diaminopimeloyl-D-alanyl-D-alanine + H+ + UDP  (system)
   Genes: WP_009597591.1

beta-(1,4)-mannan degradation
1. phosphomannomutase;phosphomannose mutase (PHOSMANMUT-RXN), EC 5.4.2.8
   alpha-D-mannose 1-phosphate <=> D-mannose-6-phosphate  (system)
   Genes: WP_009598962.1

beta-1,4-D-mannosyl-N-acetyl-D-glucosamine degradation
1. phosphomannomutase;phosphomannose mutase (PHOSMANMUT-RXN), EC 5.4.2.8
   alpha-D-mannose 1-phosphate <=> D-mannose-6-phosphate  (system)
   Genes: WP_009598962.1

1,5-anhydrofructose degradation
1. phosphohexose isomerase;phosphoglucose isomerase;glucose-6-phosphate isomerase;Glucose-6-phosphate isomerase;glucose 6-phosphate isomerase (PGLUCISOM-RXN), EC 5.3.1.9
   D-glucose-6-phosphate <=> beta-D-fructofuranose 6-phosphate  (system)
   Genes: WP_009596512.1

D-sorbitol biosynthesis I
1. phosphohexose isomerase;phosphoglucose isomerase;glucose-6-phosphate isomerase;Glucose-6-phosphate isomerase;glucose 6-phosphate isomerase (PGLUCISOM-RXN), EC 5.3.1.9
   D-glucose-6-phosphate <=> beta-D-fructofuranose 6-phosphate  (system)
   Genes: WP_009596512.1

formaldehyde oxidation I
1. phosphohexose isomerase;phosphoglucose isomerase;glucose-6-phosphate isomerase;Glucose-6-phosphate isomerase;glucose 6-phosphate isomerase (PGLUCISOM-RXN), EC 5.3.1.9
   D-glucose-6-phosphate <=> beta-D-fructofuranose 6-phosphate  (system)
   Genes: WP_009596512.1

sucrose biosynthesis III
1. phosphohexose isomerase;phosphoglucose isomerase;glucose-6-phosphate isomerase;Glucose-6-phosphate isomerase;glucose 6-phosphate isomerase (PGLUCISOM-RXN), EC 5.3.1.9
   D-glucose-6-phosphate <=> beta-D-fructofuranose 6-phosphate  (system)
   Genes: WP_009596512.1

coenzyme A biosynthesis II (eukaryotic)
1. phosphopantothenoylcysteine decarboxylase;4'-phosphopantothenoylcysteine decarboxylase (P-PANTOCYSDECARB-RXN), EC 4.1.1.36
   H+ + (R)-4'-phosphopantothenoyl-L-cysteine => CO2 + 4'-phosphopantetheine  (system)
   Genes: WP_009598398.1

2'-deoxymugineic acid phytosiderophore biosynthesis
1. methionine adenosyltransferase;S-adenosylmethionine synthetase;S-adenosylmethionine synthase (S-ADENMETSYN-RXN), EC 2.5.1.6
   ATP + L-methionine + H2O => diphosphate + phosphate + S-Adenosyl-L-methionine  (system)
   Genes: WP_009596301.1

S-adenosyl-L-methionine biosynthesis
1. methionine adenosyltransferase;S-adenosylmethionine synthetase;S-adenosylmethionine synthase (S-ADENMETSYN-RXN), EC 2.5.1.6
   ATP + L-methionine + H2O => diphosphate + phosphate + S-Adenosyl-L-methionine  (system)
   Genes: WP_009596301.1

ethylene biosynthesis I (plants)
1. methionine adenosyltransferase;S-adenosylmethionine synthetase;S-adenosylmethionine synthase (S-ADENMETSYN-RXN), EC 2.5.1.6
   ATP + L-methionine + H2O => diphosphate + phosphate + S-Adenosyl-L-methionine  (system)
   Genes: WP_009596301.1

NAD salvage pathway II (PNC IV cycle)
1. NMN amidohydrolase (NMNAMIDOHYDRO-RXN), EC 3.5.1.42
   beta-nicotinamide D-ribonucleotide + H2O => ammonium + beta-nicotinate D-ribonucleotide  (system)
   Genes: WP_009596373.1 or WP_009596515.1

aliphatic glucosinolate biosynthesis, side chain elongation cycle
1. 2-oxo-6-methylthiohexanoate aminotransferase (RXNQT-4345)
   Amino-Acids-20 + 6-(methylsulfanyl)-2-oxohexanoate <=> 2-Oxo-carboxylates + L-dihomomethionine  (system)
   Genes: WP_009598424.1

NAD phosphorylation and dephosphorylation
1. NAD kinase;NAD(+) kinase (NAD-KIN-RXN), EC 2.7.1.23
   ATP + NAD+ => ADP + NADP+ + H+  (system)
   Genes: WP_009596378.1

NAD phosphorylation and transhydrogenation
1. NAD kinase;NAD(+) kinase (NAD-KIN-RXN), EC 2.7.1.23
   ATP + NAD+ => ADP + NADP+ + H+  (system)
   Genes: WP_009596378.1

NAD/NADP-NADH/NADPH cytosolic interconversion (yeast)
1. NAD kinase;NAD(+) kinase (NAD-KIN-RXN), EC 2.7.1.23
   ATP + NAD+ => ADP + NADP+ + H+  (system)
   Genes: WP_009596378.1

NAD/NADP-NADH/NADPH mitochondrial interconversion (yeast)
1. NAD kinase;NAD(+) kinase (NAD-KIN-RXN), EC 2.7.1.23
   ATP + NAD+ => ADP + NADP+ + H+  (system)
   Genes: WP_009596378.1

N-acetylglucosamine degradation II
1. N-acetylglucosamine kinase;N-acetyl-D-glucosamine kinase (N-ACETYLGLUCOSAMINE-KINASE-RXN), EC 2.7.1.59
   ATP + N-Acetyl-D-glucosamine => ADP + N-Acetyl-D-glucosamine 6-phosphate + H+  (system)
   Genes: WP_009596926.1 or WP_009596990.1

crotonyl-CoA/ethylmalonyl-CoA/hydroxybutyryl-CoA cycle (engineered)
1. methylmalonyl-CoA mutase (METHYLMALONYL-COA-MUT-RXN), EC 5.4.99.2
   (R)-methylmalonyl-CoA <=> succinyl-CoA  (system)
   Genes: WP_009596057.1 or WP_009596087.1

formaldehyde oxidation VII (THF pathway)
1. NADP-dependent methylene tetrahydrofolate dehydrogenase;NADP+-dependent methylenetetrahydrofolate dehydrogenase;NADP-dependent methylenetetrahydrofolate dehydrogenase;5,10-methylenetetrahydrofolate:NADP+ oxidoreductase (METHYLENETHFDEHYDROG-NADP-RXN), EC 1.5.1.5
   (-)CH2H4folate + NADP+ <=> 5-10-METHENYL-THF-GLU-N + NADPH  (system)
   Genes: WP_039940033.1
2. methenyl tetrahydrofolate cyclohydrolase;methenyltetrahydrofolate cyclohydrolase;5,10-methenyltetrahydrofolate 5-hydrolase (decyclizing);5,10-methenyl-tetrahydropteroyl-[gamma-Glu] 5-hydrolase (decyclizing) (METHENYLTHFCYCLOHYDRO-RXN), EC 3.5.4.9
   5-10-METHENYL-THF-GLU-N + H2O <=> FORMYL-THF-GLU-N + H+  (system)
   Genes: WP_039940033.1 or WP_039940438.1

formate assimilation into 5,10-methylenetetrahydrofolate
1. NADP-dependent methylene tetrahydrofolate dehydrogenase;NADP+-dependent methylenetetrahydrofolate dehydrogenase;NADP-dependent methylenetetrahydrofolate dehydrogenase;5,10-methylenetetrahydrofolate:NADP+ oxidoreductase (METHYLENETHFDEHYDROG-NADP-RXN), EC 1.5.1.5
   (-)CH2H4folate + NADP+ <=> 5-10-METHENYL-THF-GLU-N + NADPH  (system)
   Genes: WP_039940033.1
2. methenyl tetrahydrofolate cyclohydrolase;methenyltetrahydrofolate cyclohydrolase;5,10-methenyltetrahydrofolate 5-hydrolase (decyclizing);5,10-methenyl-tetrahydropteroyl-[gamma-Glu] 5-hydrolase (decyclizing) (METHENYLTHFCYCLOHYDRO-RXN), EC 3.5.4.9
   5-10-METHENYL-THF-GLU-N + H2O <=> FORMYL-THF-GLU-N + H+  (system)
   Genes: WP_039940033.1 or WP_039940438.1

reductive acetyl coenzyme A pathway I (homoacetogenic bacteria)
1. NADP-dependent methylene tetrahydrofolate dehydrogenase;NADP+-dependent methylenetetrahydrofolate dehydrogenase;NADP-dependent methylenetetrahydrofolate dehydrogenase;5,10-methylenetetrahydrofolate:NADP+ oxidoreductase (METHYLENETHFDEHYDROG-NADP-RXN), EC 1.5.1.5
   (-)CH2H4folate + NADP+ <=> 5-10-METHENYL-THF-GLU-N + NADPH  (system)
   Genes: WP_039940033.1
2. methenyl tetrahydrofolate cyclohydrolase;methenyltetrahydrofolate cyclohydrolase;5,10-methenyltetrahydrofolate 5-hydrolase (decyclizing);5,10-methenyl-tetrahydropteroyl-[gamma-Glu] 5-hydrolase (decyclizing) (METHENYLTHFCYCLOHYDRO-RXN), EC 3.5.4.9
   5-10-METHENYL-THF-GLU-N + H2O <=> FORMYL-THF-GLU-N + H+  (system)
   Genes: WP_039940033.1 or WP_039940438.1

mannitol cycle
1. mannitol-1-phosphate 5-dehydrogenase (MANNPDEHYDROG-RXN), EC 1.1.1.17
   D-mannitol 1-phosphate + NAD+ <=> beta-D-fructofuranose 6-phosphate + NADH + H+  (system)
   Genes: WP_009598985.1
   Evidence: PMID 9309770

mannitol degradation I
1. mannitol-1-phosphate 5-dehydrogenase (MANNPDEHYDROG-RXN), EC 1.1.1.17
   D-mannitol 1-phosphate + NAD+ <=> beta-D-fructofuranose 6-phosphate + NADH + H+  (system)
   Genes: WP_009598985.1
   Evidence: PMID 9309770

C4 photosynthetic carbon assimilation cycle, NADP-ME type
1. malate dehydrogenase (oxaloacetate-decarboxylating) (NADP+) (MALIC-NADP-RXN), EC 1.1.1.40
   (S)-malate + NADP+ => CO2 + NADPH + pyruvate  (system)
   Genes: WP_009596951.1

androgen biosynthesis
1. testosterone 5alpha-reductase (RXN66-343), EC 1.3.1.22
   NADPH + H+ + testosterone => 17-beta-hydroxy-5-alpha-androstan-3-one + NADP+  (system)
   Genes: WP_009598502.1